Metabolic pathways - Aromatoleum bremense (part 1 of 8)
KEGG pathway abre01100
Organism: Aromatoleum bremense (Prokaryotes > Bacteria > Betaproteobacteria > Aromatoleum)
Derived from the reference map by orthology, which does not show that the pathway is active here.
Class: Pathway map

[Fatty acid biosynthesis, elongation (module M00083, complete in this genome)]
(1) Acetyl-[acyl-carrier protein] + Malonyl-[acyl-carrier protein] <=> Acetoacetyl-[acp]. Acetyl-[acyl-carrier protein] + Malonyl-[acyl-carrier protein] <=> Acetoacetyl-[acp] + CO2 + Acyl-carrier protein (R04355, EC 2.3.1.179, 2.3.1.41). Catalysed by 3-oxoacyl-[acyl-carrier-protein] synthase I: pbN1_33920; 3-oxoacyl-[acyl-carrier-protein] synthase II: fabF (pbN1_03160).
(2) Acetoacetyl-[acp] <=> (3R)-3-Hydroxybutanoyl-[acyl-carrier protein]. (3R)-3-Hydroxybutanoyl-[acyl-carrier protein] + NADP+ <=> Acetoacetyl-[acp] + NADPH + H+ (R04533, EC 1.1.1.100). Catalysed by 3-oxoacyl-[acyl-carrier protein] reductase: pbN1_02880, fabG2 (pbN1_03180), fabG3 (pbN1_04240), pbN1_33890.
(3) (3R)-3-Hydroxybutanoyl-[acyl-carrier protein] <=> But-2-enoyl-[acyl-carrier protein]. (3R)-3-Hydroxybutanoyl-[acyl-carrier protein] <=> But-2-enoyl-[acyl-carrier protein] + H2O (R04428, EC 4.2.1.59). Catalysed by 3-hydroxyacyl-[acyl-carrier-protein] dehydratase: pbN1_33980, fabZ (pbN1_36020).
(4) But-2-enoyl-[acyl-carrier protein] <=> Butyryl-[acp]. Butyryl-[acp] + NAD+ <=> But-2-enoyl-[acyl-carrier protein] + NADH + H+ (R04429, EC 1.3.1.9). Catalysed by enoyl-[acyl-carrier protein] reductase I: fabI (pbN1_40890). Alternatively: Butyryl-[acp] + NADP+ <=> But-2-enoyl-[acyl-carrier protein] + NADPH + H+ (R04430, EC 1.3.1.10). Catalysed by enoyl-[acyl-carrier protein] reductase I: fabI.
(5) Butyryl-[acp] + Malonyl-[acyl-carrier protein] <=> 3-Oxohexanoyl-[acp]. Butyryl-[acp] + Malonyl-[acyl-carrier protein] <=> 3-Oxohexanoyl-[acp] + CO2 + Acyl-carrier protein (R04952, EC 2.3.1.179, 2.3.1.41). Catalysed by 3-oxoacyl-[acyl-carrier-protein] synthase I: pbN1_33920; 3-oxoacyl-[acyl-carrier-protein] synthase II: fabF.
(6) 3-Oxohexanoyl-[acp] <=> (3R)-3-Hydroxyhexanoyl-[acyl-carrier protein]. (3R)-3-Hydroxyhexanoyl-[acyl-carrier protein] + NADP+ <=> 3-Oxohexanoyl-[acp] + NADPH + H+ (R04953, EC 1.1.1.100). Catalysed by 3-oxoacyl-[acyl-carrier protein] reductase: pbN1_02880, fabG2, fabG3, pbN1_33890.
(7) (3R)-3-Hydroxyhexanoyl-[acyl-carrier protein] <=> trans-Hex-2-enoyl-[acp]. (3R)-3-Hydroxyhexanoyl-[acyl-carrier protein] <=> trans-Hex-2-enoyl-[acp] + H2O (R04954, EC 4.2.1.59). Catalysed by 3-hydroxyacyl-[acyl-carrier-protein] dehydratase: pbN1_33980, fabZ.
(8) trans-Hex-2-enoyl-[acp] <=> Hexanoyl-[acp]. Hexanoyl-[acp] + NAD+ <=> trans-Hex-2-enoyl-[acp] + NADH + H+ (R04955, EC 1.3.1.9). Catalysed by enoyl-[acyl-carrier protein] reductase I: fabI. Alternatively: Hexanoyl-[acp] + NADP+ <=> trans-Hex-2-enoyl-[acp] + NADPH + H+ (R04956, EC 1.3.1.10). Catalysed by enoyl-[acyl-carrier protein] reductase I: fabI.
(9) Hexanoyl-[acp] + Malonyl-[acyl-carrier protein] <=> 3-Oxooctanoyl-[acp]. Hexanoyl-[acp] + Malonyl-[acyl-carrier protein] <=> 3-Oxooctanoyl-[acp] + CO2 + Acyl-carrier protein (R04957, EC 2.3.1.179, 2.3.1.41). Catalysed by 3-oxoacyl-[acyl-carrier-protein] synthase I: pbN1_33920; 3-oxoacyl-[acyl-carrier-protein] synthase II: fabF.
(10) 3-Oxooctanoyl-[acp] <=> (3R)-3-Hydroxyoctanoyl-[acyl-carrier protein]. (3R)-3-Hydroxyoctanoyl-[acyl-carrier protein] + NADP+ <=> 3-Oxooctanoyl-[acp] + NADPH + H+ (R04536, EC 1.1.1.100). Catalysed by 3-oxoacyl-[acyl-carrier protein] reductase: pbN1_02880, fabG2, fabG3, pbN1_33890.
(11) (3R)-3-Hydroxyoctanoyl-[acyl-carrier protein] <=> trans-Oct-2-enoyl-[acp]. (3R)-3-Hydroxyoctanoyl-[acyl-carrier protein] <=> trans-Oct-2-enoyl-[acp] + H2O (R04537, EC 4.2.1.59). Catalysed by 3-hydroxyacyl-[acyl-carrier-protein] dehydratase: pbN1_33980, fabZ.
(12) trans-Oct-2-enoyl-[acp] <=> Octanoyl-[acp]. Octanoyl-[acp] + NAD+ <=> trans-Oct-2-enoyl-[acp] + NADH + H+ (R04958, EC 1.3.1.9). Catalysed by enoyl-[acyl-carrier protein] reductase I: fabI. Alternatively: Octanoyl-[acp] + NADP+ <=> trans-Oct-2-enoyl-[acp] + NADPH + H+ (R04959, EC 1.3.1.10). Catalysed by enoyl-[acyl-carrier protein] reductase I: fabI.
(13) Octanoyl-[acp] + Malonyl-[acyl-carrier protein] <=> 3-Oxodecanoyl-[acp]. Octanoyl-[acp] + Malonyl-[acyl-carrier protein] <=> 3-Oxodecanoyl-[acp] + CO2 + Acyl-carrier protein (R04960, EC 2.3.1.179, 2.3.1.41). Catalysed by 3-oxoacyl-[acyl-carrier-protein] synthase I: pbN1_33920; 3-oxoacyl-[acyl-carrier-protein] synthase II: fabF.
(14) 3-Oxodecanoyl-[acp] <=> (3R)-3-Hydroxydecanoyl-[acyl-carrier protein]. (3R)-3-Hydroxydecanoyl-[acyl-carrier protein] + NADP+ <=> 3-Oxodecanoyl-[acp] + NADPH (R04534, EC 1.1.1.100). Catalysed by 3-oxoacyl-[acyl-carrier protein] reductase: pbN1_02880, fabG2, fabG3, pbN1_33890.
(15) (3R)-3-Hydroxydecanoyl-[acyl-carrier protein] <=> trans-Dec-2-enoyl-[acp]. (3R)-3-Hydroxydecanoyl-[acyl-carrier protein] <=> trans-Dec-2-enoyl-[acp] + H2O (R04535, EC 4.2.1.59). Catalysed by 3-hydroxyacyl-[acyl-carrier-protein] dehydratase: pbN1_33980, fabZ.
(16) trans-Dec-2-enoyl-[acp] <=> Decanoyl-[acp]. Decanoyl-[acp] + NAD+ <=> trans-Dec-2-enoyl-[acp] + NADH + H+ (R04961, EC 1.3.1.9). Catalysed by enoyl-[acyl-carrier protein] reductase I: fabI. Alternatively: Decanoyl-[acp] + NADP+ <=> trans-Dec-2-enoyl-[acp] + NADPH + H+ (R04962, EC 1.3.1.10). Catalysed by enoyl-[acyl-carrier protein] reductase I: fabI.
(17) Decanoyl-[acp] + Malonyl-[acyl-carrier protein] <=> 3-Oxododecanoyl-[acp]. Decanoyl-[acp] + Malonyl-[acyl-carrier protein] <=> 3-Oxododecanoyl-[acp] + CO2 + Acyl-carrier protein (R04963, EC 2.3.1.179, 2.3.1.41). Catalysed by 3-oxoacyl-[acyl-carrier-protein] synthase I: pbN1_33920; 3-oxoacyl-[acyl-carrier-protein] synthase II: fabF.
(18) 3-Oxododecanoyl-[acp] <=> (3R)-3-Hydroxydodecanoyl-[acyl-carrier protein]. (3R)-3-Hydroxydodecanoyl-[acyl-carrier protein] + NADP+ <=> 3-Oxododecanoyl-[acp] + NADPH + H+ (R04964, EC 1.1.1.100). Catalysed by 3-oxoacyl-[acyl-carrier protein] reductase: pbN1_02880, fabG2, fabG3, pbN1_33890.
(19) (3R)-3-Hydroxydodecanoyl-[acyl-carrier protein] <=> trans-Dodec-2-enoyl-[acp]. (3R)-3-Hydroxydodecanoyl-[acyl-carrier protein] <=> trans-Dodec-2-enoyl-[acp] + H2O (R04965, EC 4.2.1.59). Catalysed by 3-hydroxyacyl-[acyl-carrier-protein] dehydratase: pbN1_33980, fabZ.
(20) trans-Dodec-2-enoyl-[acp] <=> Dodecanoyl-[acyl-carrier protein]. Dodecanoyl-[acyl-carrier protein] + NAD+ <=> trans-Dodec-2-enoyl-[acp] + NADH + H+ (R04724, EC 1.3.1.9). Catalysed by enoyl-[acyl-carrier protein] reductase I: fabI. Alternatively: Dodecanoyl-[acyl-carrier protein] + NADP+ <=> trans-Dodec-2-enoyl-[acp] + NADPH + H+ (R04725, EC 1.3.1.10). Catalysed by enoyl-[acyl-carrier protein] reductase I: fabI.
(21) Dodecanoyl-[acyl-carrier protein] + Malonyl-[acyl-carrier protein] <=> 3-Oxotetradecanoyl-[acp]. Dodecanoyl-[acyl-carrier protein] + Malonyl-[acyl-carrier protein] <=> 3-Oxotetradecanoyl-[acp] + CO2 + Acyl-carrier protein (R04726, EC 2.3.1.179, 2.3.1.41). Catalysed by 3-oxoacyl-[acyl-carrier-protein] synthase I: pbN1_33920; 3-oxoacyl-[acyl-carrier-protein] synthase II: fabF.
(22) 3-Oxotetradecanoyl-[acp] <=> (3R)-3-Hydroxytetradecanoyl-[acyl-carrier protein]. (3R)-3-Hydroxytetradecanoyl-[acyl-carrier protein] + NADP+ <=> 3-Oxotetradecanoyl-[acp] + NADPH + H+ (R04566, EC 1.1.1.100). Catalysed by 3-oxoacyl-[acyl-carrier protein] reductase: pbN1_02880, fabG2, fabG3, pbN1_33890.
(23) (3R)-3-Hydroxytetradecanoyl-[acyl-carrier protein] <=> trans-Tetradec-2-enoyl-[acp]. (3R)-3-Hydroxytetradecanoyl-[acyl-carrier protein] <=> trans-Tetradec-2-enoyl-[acp] + H2O (R04568, EC 4.2.1.59). Catalysed by 3-hydroxyacyl-[acyl-carrier-protein] dehydratase: pbN1_33980, fabZ.
(24) trans-Tetradec-2-enoyl-[acp] <=> Tetradecanoyl-[acp]. Tetradecanoyl-[acp] + NAD+ <=> trans-Tetradec-2-enoyl-[acp] + NADH + H+ (R04966, EC 1.3.1.9). Catalysed by enoyl-[acyl-carrier protein] reductase I: fabI. Alternatively: Tetradecanoyl-[acp] + NADP+ <=> trans-Tetradec-2-enoyl-[acp] + NADPH + H+ (R04967, EC 1.3.1.10). Catalysed by enoyl-[acyl-carrier protein] reductase I: fabI.
(25) Tetradecanoyl-[acp] + Malonyl-[acyl-carrier protein] <=> 3-Oxohexadecanoyl-[acp]. Tetradecanoyl-[acp] + Malonyl-[acyl-carrier protein] <=> 3-Oxohexadecanoyl-[acp] + CO2 + Acyl-carrier protein (R04968, EC 2.3.1.179, 2.3.1.41). Catalysed by 3-oxoacyl-[acyl-carrier-protein] synthase I: pbN1_33920; 3-oxoacyl-[acyl-carrier-protein] synthase II: fabF.
(26) 3-Oxohexadecanoyl-[acp] <=> (3R)-3-Hydroxypalmitoyl-[acyl-carrier protein]. (3R)-3-Hydroxypalmitoyl-[acyl-carrier protein] + NADP+ <=> 3-Oxohexadecanoyl-[acp] + NADPH + H+ (R04543, EC 1.1.1.100). Catalysed by 3-oxoacyl-[acyl-carrier protein] reductase: pbN1_02880, fabG2, fabG3, pbN1_33890.
(27) (3R)-3-Hydroxypalmitoyl-[acyl-carrier protein] <=> trans-Hexadec-2-enoyl-[acp]. (3R)-3-Hydroxypalmitoyl-[acyl-carrier protein] <=> trans-Hexadec-2-enoyl-[acp] + H2O (R04544, EC 4.2.1.59). Catalysed by 3-hydroxyacyl-[acyl-carrier-protein] dehydratase: pbN1_33980, fabZ.
(28) trans-Hexadec-2-enoyl-[acp] <=> Hexadecanoyl-[acp]. Hexadecanoyl-[acp] + NAD+ <=> trans-Hexadec-2-enoyl-[acp] + NADH + H+ (R04969, EC 1.3.1.9). Catalysed by enoyl-[acyl-carrier protein] reductase I: fabI. Alternatively: Hexadecanoyl-[acp] + NADP+ <=> trans-Hexadec-2-enoyl-[acp] + NADPH + H+ (R04970, EC 1.3.1.10). Catalysed by enoyl-[acyl-carrier protein] reductase I: fabI.

[beta-Oxidation (module M00087, complete in this genome)]
(1) Palmitoyl-CoA <=> trans-Hexadec-2-enoyl-CoA. Palmitoyl-CoA + FAD <=> trans-Hexadec-2-enoyl-CoA + FADH2 (R01279, EC 1.3.8.7, 1.3.99.-). Catalysed by acyl-CoA dehydrogenase: pbN1_02520; acyl-CoA dehydrogenase: fadE (pbN1_15050).
(2) trans-Hexadec-2-enoyl-CoA <=> (S)-3-Hydroxyhexadecanoyl-CoA. (S)-3-Hydroxyhexadecanoyl-CoA <=> trans-Hexadec-2-enoyl-CoA + H2O (R04738, EC 4.2.1.17). Catalysed by enoyl-CoA hydratase: pbN1_11350, paaF (pbN1_24920); 3-hydroxyacyl-CoA dehydrogenase / enoyl-CoA hydratase / 3-hydroxybutyryl-CoA epimerase: fadB2 (pbN1_15030).
(3) (S)-3-Hydroxyhexadecanoyl-CoA <=> 3-Oxopalmitoyl-CoA. (S)-3-Hydroxyhexadecanoyl-CoA + NAD+ <=> 3-Oxopalmitoyl-CoA + NADH + H+ (R04737, EC 1.1.1.35). Catalysed by 3-hydroxyacyl-CoA dehydrogenase / enoyl-CoA hydratase / 3-hydroxybutyryl-CoA epimerase: fadB2; 3-hydroxyacyl-CoA dehydrogenase: pbN1_01650, pbN1_02420, fadB1 (pbN1_15000).
(4) 3-Oxopalmitoyl-CoA <=> Tetradecanoyl-CoA + Acetyl-CoA. Tetradecanoyl-CoA + Acetyl-CoA <=> CoA + 3-Oxopalmitoyl-CoA (R03991, EC 2.3.1.16). Catalysed by acetyl-CoA acyltransferase: thlA1 (pbN1_02400), pbN1_13060, fadA1 (pbN1_14990).
(5) Tetradecanoyl-CoA <=> trans-Tetradec-2-enoyl-CoA. Tetradecanoyl-CoA + FAD <=> trans-Tetradec-2-enoyl-CoA + FADH2 (R03990, EC 1.3.8.7, 1.3.99.-). Catalysed by acyl-CoA dehydrogenase: pbN1_02520; acyl-CoA dehydrogenase: fadE.
(6) trans-Tetradec-2-enoyl-CoA <=> (S)-3-Hydroxytetradecanoyl-CoA. (S)-3-Hydroxytetradecanoyl-CoA <=> trans-Tetradec-2-enoyl-CoA + H2O (R04740, EC 4.2.1.17). Catalysed by enoyl-CoA hydratase: pbN1_11350, paaF; 3-hydroxyacyl-CoA dehydrogenase / enoyl-CoA hydratase / 3-hydroxybutyryl-CoA epimerase: fadB2.
(7) (S)-3-Hydroxytetradecanoyl-CoA <=> 3-Oxotetradecanoyl-CoA. (S)-3-Hydroxytetradecanoyl-CoA + NAD+ <=> 3-Oxotetradecanoyl-CoA + NADH (R04739, EC 1.1.1.35). Catalysed by 3-hydroxyacyl-CoA dehydrogenase / enoyl-CoA hydratase / 3-hydroxybutyryl-CoA epimerase: fadB2; 3-hydroxyacyl-CoA dehydrogenase: pbN1_01650, pbN1_02420, fadB1.
(8) 3-Oxotetradecanoyl-CoA <=> Lauroyl-CoA + Acetyl-CoA. Lauroyl-CoA + Acetyl-CoA <=> CoA + 3-Oxotetradecanoyl-CoA (R03858, EC 2.3.1.16). Catalysed by acetyl-CoA acyltransferase: thlA1, pbN1_13060, fadA1.
(9) Lauroyl-CoA <=> 2-trans-Dodecenoyl-CoA. Lauroyl-CoA + FAD <=> 2-trans-Dodecenoyl-CoA + FADH2 (R03857, EC 1.3.8.7, 1.3.99.-). Catalysed by acyl-CoA dehydrogenase: pbN1_02520; acyl-CoA dehydrogenase: fadE.
(10) 2-trans-Dodecenoyl-CoA <=> (S)-3-Hydroxydodecanoyl-CoA. (S)-3-Hydroxydodecanoyl-CoA <=> 2-trans-Dodecenoyl-CoA + H2O (R04170, EC 4.2.1.17). Catalysed by enoyl-CoA hydratase: pbN1_11350, paaF; 3-hydroxyacyl-CoA dehydrogenase / enoyl-CoA hydratase / 3-hydroxybutyryl-CoA epimerase: fadB2.
(11) (S)-3-Hydroxydodecanoyl-CoA <=> 3-Oxododecanoyl-CoA. (S)-3-Hydroxydodecanoyl-CoA + NAD+ <=> 3-Oxododecanoyl-CoA + NADH + H+ (R04741, EC 1.1.1.35). Catalysed by 3-hydroxyacyl-CoA dehydrogenase / enoyl-CoA hydratase / 3-hydroxybutyryl-CoA epimerase: fadB2; 3-hydroxyacyl-CoA dehydrogenase: pbN1_01650, pbN1_02420, fadB1.
(12) 3-Oxododecanoyl-CoA <=> Decanoyl-CoA + Acetyl-CoA. Decanoyl-CoA + Acetyl-CoA <=> CoA + 3-Oxododecanoyl-CoA (R04742, EC 2.3.1.16). Catalysed by acetyl-CoA acyltransferase: thlA1, pbN1_13060, fadA1.
(13) Decanoyl-CoA <=> trans-Dec-2-enoyl-CoA. Decanoyl-CoA + FAD <=> trans-Dec-2-enoyl-CoA + FADH2 (R04754, EC 1.3.8.7, 1.3.99.-). Catalysed by acyl-CoA dehydrogenase: pbN1_02520; acyl-CoA dehydrogenase: fadE.
(14) trans-Dec-2-enoyl-CoA <=> (S)-Hydroxydecanoyl-CoA. (S)-Hydroxydecanoyl-CoA <=> trans-Dec-2-enoyl-CoA + H2O (R04744, EC 4.2.1.17). Catalysed by enoyl-CoA hydratase: pbN1_11350, paaF; 3-hydroxyacyl-CoA dehydrogenase / enoyl-CoA hydratase / 3-hydroxybutyryl-CoA epimerase: fadB2.
(15) (S)-Hydroxydecanoyl-CoA <=> 3-Oxodecanoyl-CoA. (S)-Hydroxydecanoyl-CoA + NAD+ <=> 3-Oxodecanoyl-CoA + NADH + H+ (R04743, EC 1.1.1.35). Catalysed by 3-hydroxyacyl-CoA dehydrogenase: pbN1_01650, pbN1_02420, fadB1.
(16) 3-Oxodecanoyl-CoA <=> Octanoyl-CoA + Acetyl-CoA. Octanoyl-CoA + Acetyl-CoA <=> CoA + 3-Oxodecanoyl-CoA (R03778, EC 2.3.1.16). Catalysed by acetyl-CoA acyltransferase: thlA1, pbN1_13060, fadA1.
(17) Octanoyl-CoA <=> trans-Oct-2-enoyl-CoA. Octanoyl-CoA + FAD <=> trans-Oct-2-enoyl-CoA + FADH2 (R03777, EC 1.3.8.7, 1.3.99.-). Catalysed by acyl-CoA dehydrogenase: pbN1_02520; acyl-CoA dehydrogenase: fadE.
(18) trans-Oct-2-enoyl-CoA <=> (S)-3-Hydroxyoctanoyl-CoA. (S)-3-Hydroxyoctanoyl-CoA <=> trans-Oct-2-enoyl-CoA + H2O (R04746, EC 4.2.1.17). Catalysed by enoyl-CoA hydratase: pbN1_11350, paaF; 3-hydroxyacyl-CoA dehydrogenase / enoyl-CoA hydratase / 3-hydroxybutyryl-CoA epimerase: fadB2.
(19) (S)-3-Hydroxyoctanoyl-CoA <=> 3-Oxooctanoyl-CoA. (S)-3-Hydroxyoctanoyl-CoA + NAD+ <=> 3-Oxooctanoyl-CoA + NADH + H+ (R04745, EC 1.1.1.35). Catalysed by 3-hydroxyacyl-CoA dehydrogenase / enoyl-CoA hydratase / 3-hydroxybutyryl-CoA epimerase: fadB2; 3-hydroxyacyl-CoA dehydrogenase: pbN1_01650, pbN1_02420, fadB1.
(20) 3-Oxooctanoyl-CoA <=> Hexanoyl-CoA + Acetyl-CoA. Hexanoyl-CoA + Acetyl-CoA <=> CoA + 3-Oxooctanoyl-CoA (R04747, EC 2.3.1.16). Catalysed by acetyl-CoA acyltransferase: thlA1, pbN1_13060, fadA1.
(21) Hexanoyl-CoA <=> trans-Hex-2-enoyl-CoA. Hexanoyl-CoA + FAD <=> trans-Hex-2-enoyl-CoA + FADH2 (R04751, EC 1.3.8.1, 1.3.8.7, 1.3.99.-). Catalysed by butyryl-CoA dehydrogenase: acdA1 (pbN1_22180); acyl-CoA dehydrogenase: pbN1_02520; acyl-CoA dehydrogenase: fadE.
(22) trans-Hex-2-enoyl-CoA <=> (S)-Hydroxyhexanoyl-CoA. (S)-Hydroxyhexanoyl-CoA <=> trans-Hex-2-enoyl-CoA + H2O (R04749, EC 4.2.1.17). Catalysed by enoyl-CoA hydratase: pbN1_11350, paaF; 3-hydroxyacyl-CoA dehydrogenase / enoyl-CoA hydratase / 3-hydroxybutyryl-CoA epimerase: fadB2.
(23) (S)-Hydroxyhexanoyl-CoA <=> 3-Oxohexanoyl-CoA. (S)-Hydroxyhexanoyl-CoA + NAD+ <=> 3-Oxohexanoyl-CoA + NADH + H+ (R04748, EC 1.1.1.35). Catalysed by 3-hydroxyacyl-CoA dehydrogenase / enoyl-CoA hydratase / 3-hydroxybutyryl-CoA epimerase: fadB2; 3-hydroxyacyl-CoA dehydrogenase: pbN1_01650, pbN1_02420, fadB1.
(24) 3-Oxohexanoyl-CoA <=> Butanoyl-CoA + Acetyl-CoA. Acetyl-CoA + Butanoyl-CoA <=> CoA + 3-Oxohexanoyl-CoA (R01177, EC 2.3.1.16, 2.3.1.9). Catalysed by acetyl-CoA C-acetyltransferase: thlA1, pbN1_04080, thlA5 (pbN1_04640), fadA2 (pbN1_15040), pbN1_22170, thlA6 (pbN1_32790), pbN1_41990; acetyl-CoA acyltransferase: thlA1, pbN1_13060, fadA1.
(25) Butanoyl-CoA <=> Crotonoyl-CoA. Butanoyl-CoA + FAD <=> FADH2 + Crotonoyl-CoA (R01175, EC 1.3.8.1, 1.3.8.7, 1.3.99.-). Catalysed by butyryl-CoA dehydrogenase: acdA1; acyl-CoA dehydrogenase: pbN1_02520; acyl-CoA dehydrogenase: fadE.
(26) Crotonoyl-CoA <=> (S)-3-Hydroxybutanoyl-CoA. (S)-3-Hydroxybutanoyl-CoA <=> Crotonoyl-CoA + H2O (R03026, EC 4.2.1.150, 4.2.1.17). Catalysed by enoyl-CoA hydratase: pbN1_11350, paaF; short-chain-enoyl-CoA hydratase: pbN1_14310, pbN1_30710, pbN1_41890; 3-hydroxyacyl-CoA dehydrogenase / enoyl-CoA hydratase / 3-hydroxybutyryl-CoA epimerase: fadB2; enoyl-CoA hydratase / 3-hydroxyacyl-CoA dehydrogenase: pbN1_13030.
(27) (S)-3-Hydroxybutanoyl-CoA <=> Acetoacetyl-CoA. (S)-3-Hydroxybutanoyl-CoA + NAD+ <=> Acetoacetyl-CoA + NADH + H+ (R01975, EC 1.1.1.35). Catalysed by 3-hydroxyacyl-CoA dehydrogenase / enoyl-CoA hydratase / 3-hydroxybutyryl-CoA epimerase: fadB2; 3-hydroxyacyl-CoA dehydrogenase: pbN1_01650, pbN1_02420, fadB1; enoyl-CoA hydratase / 3-hydroxyacyl-CoA dehydrogenase: pbN1_13030.
(28) Acetoacetyl-CoA <=> Acetyl-CoA. 2 Acetyl-CoA <=> CoA + Acetoacetyl-CoA (R00238, EC 2.3.1.16, 2.3.1.9). Catalysed by acetyl-CoA C-acetyltransferase: thlA1, pbN1_04080, thlA5, fadA2, pbN1_22170, thlA6, pbN1_41990; acetyl-CoA acyltransferase: thlA1, pbN1_13060, fadA1.

[Citrate cycle (TCA cycle, Krebs cycle) (module M00009, complete in this genome)]
(1) Acetyl-CoA + Oxaloacetate <=> Citrate. Citrate + CoA <=> Acetyl-CoA + H2O + Oxaloacetate (R00351, EC 2.3.3.1). Catalysed by citrate synthase: gltA2 (pbN1_41040).
(2) Citrate <=> Isocitrate. Citrate <=> cis-Aconitate + H2O (R01325, EC 4.2.1.3). Catalysed by aconitate hydratase 2 / 2-methylisocitrate dehydratase: acnB (pbN1_04460); aconitate hydratase A / 2-methylisocitrate dehydratase: acnA (pbN1_04480). Then: Isocitrate <=> cis-Aconitate + H2O (R01900, EC 4.2.1.3). Catalysed by aconitate hydratase 2 / 2-methylisocitrate dehydratase: acnB; aconitate hydratase A / 2-methylisocitrate dehydratase: acnA. Alternatively: Citrate <=> Isocitrate (R01324, EC 4.2.1.3). Catalysed by aconitate hydratase 2 / 2-methylisocitrate dehydratase: acnB; aconitate hydratase A / 2-methylisocitrate dehydratase: acnA.
(3) Isocitrate <=> 2-Oxoglutarate. Isocitrate + NADP+ <=> Oxalosuccinate + NADPH + H+ (R01899, EC 1.1.1.42). Catalysed by isocitrate dehydrogenase: icd1 (pbN1_30010), icd2 (pbN1_30030). Then: Oxalosuccinate <=> 2-Oxoglutarate + CO2 (R00268, EC 1.1.1.42). Catalysed by isocitrate dehydrogenase: icd1, icd2. Alternatively: Isocitrate + NADP+ <=> 2-Oxoglutarate + CO2 + NADPH + H+ (R00267, EC 1.1.1.42). Catalysed by isocitrate dehydrogenase: icd1, icd2.
(4) 2-Oxoglutarate + Enzyme N6-(lipoyl)lysine => [Dihydrolipoyllysine-residue succinyltransferase] S-succinyldihydrolipoyllysine. 2-Oxoglutarate + Thiamin diphosphate <=> 3-Carboxy-1-hydroxypropyl-ThPP + CO2 (R00621, EC 1.2.4.2). Catalysed by 2-oxoglutarate dehydrogenase E1 component: odhA (pbN1_41030). Then: 3-Carboxy-1-hydroxypropyl-ThPP + Enzyme N6-(lipoyl)lysine <=> [Dihydrolipoyllysine-residue succinyltransferase] S-succinyldihydrolipoyllysine + Thiamin diphosphate (R03316, EC 1.2.4.2). Catalysed by 2-oxoglutarate dehydrogenase E1 component: odhA. Alternatively: 2-Oxoglutarate + Enzyme N6-(lipoyl)lysine <=> [Dihydrolipoyllysine-residue succinyltransferase] S-succinyldihydrolipoyllysine + CO2 (R01700, EC 1.2.4.2). Catalysed by 2-oxoglutarate dehydrogenase E1 component: odhA.
(5) [Dihydrolipoyllysine-residue succinyltransferase] S-succinyldihydrolipoyllysine => Succinyl-CoA + Enzyme N6-(dihydrolipoyl)lysine. Succinyl-CoA + Enzyme N6-(dihydrolipoyl)lysine <=> CoA + [Dihydrolipoyllysine-residue succinyltransferase] S-succinyldihydrolipoyllysine (R02570, EC 2.3.1.61). Catalysed by 2-oxoglutarate dehydrogenase E2 component (dihydrolipoamide succinyltransferase): sucB (pbN1_41020).
(6) Enzyme N6-(dihydrolipoyl)lysine <=> Enzyme N6-(lipoyl)lysine. Enzyme N6-(dihydrolipoyl)lysine + NAD+ <=> Enzyme N6-(lipoyl)lysine + NADH + H+ (R07618, EC 1.8.1.4). Catalysed by dihydrolipoyl dehydrogenase: lpdA1 (pbN1_31920), lpdA2 (pbN1_41010).
Alternative to steps 4-5: 2-Oxoglutarate <=> Succinyl-CoA. 2 Reduced ferredoxin + Succinyl-CoA + CO2 + 2 H+ <=> 2 Oxidized ferredoxin + 2-Oxoglutarate + CoA (R01197, EC 1.2.7.11, 1.2.7.3). Catalysed by 2-oxoglutarate/2-oxoacid ferredoxin oxidoreductase subunit alpha: pbN1_02360, korA1 (pbN1_02640), korA2 (pbN1_08270), korA3 (pbN1_19260); 2-oxoglutarate/2-oxoacid ferredoxin oxidoreductase subunit beta: korB1 (pbN1_02630), korB2 (pbN1_08260), korB3 (pbN1_19270).
(7) Succinyl-CoA <=> Succinate. ATP + Succinate + CoA <=> ADP + Orthophosphate + Succinyl-CoA (R00405, EC 6.2.1.5). Catalysed by succinyl-CoA synthetase alpha subunit: sucD (pbN1_11000); succinyl-CoA synthetase beta subunit: sucC (pbN1_11010).
(8) Succinate <=> Fumarate. Quinone + Succinate <=> Hydroquinone + Fumarate (R02164, EC 1.3.5.1). Catalysed by succinate dehydrogenase flavoprotein subunit: sdhA (pbN1_41070); succinate dehydrogenase iron-sulfur subunit: sdhB1 (pbN1_08370), sdhB2 (pbN1_41060); succinate dehydrogenase cytochrome b subunit: sdhC1 (pbN1_08390), sdhC2 (pbN1_41090); succinate dehydrogenase membrane anchor subunit: sdhD (pbN1_08380), sdhD2 (pbN1_41080).
(9) Fumarate <=> (S)-Malate. (S)-Malate <=> Fumarate + H2O (R01082, EC 4.2.1.2). Catalysed by fumarate hydratase, class I: fumA (pbN1_31580); fumarate hydratase, class II: fumC (pbN1_22840).
(10) (S)-Malate <=> Oxaloacetate. (S)-Malate + NAD+ <=> Oxaloacetate + NADH + H+ (R00342, EC 1.1.1.37). Catalysed by malate dehydrogenase: mdh (pbN1_41110).

[Tetrahydrofolate biosynthesis, GTP => THF (module M00126, complete in this genome)]
(1) GTP <=> Formamidopyrimidine nucleoside triphosphate. GTP + H2O <=> Formamidopyrimidine nucleoside triphosphate (R00428, EC 3.5.4.16). Catalysed by GTP cyclohydrolase IA: folE2 (pbN1_37380); GTP cyclohydrolase IB: folE1 (pbN1_28780).
(2) Formamidopyrimidine nucleoside triphosphate <=> 2,5-Diaminopyrimidine nucleoside triphosphate. Formamidopyrimidine nucleoside triphosphate + H2O <=> 2,5-Diaminopyrimidine nucleoside triphosphate + Formate (R05046, EC 3.5.4.16). Catalysed by GTP cyclohydrolase IA: folE2; GTP cyclohydrolase IB: folE1.
(3) 2,5-Diaminopyrimidine nucleoside triphosphate <=> 2,5-Diamino-6-(5'-triphosphoryl-3',4'-trihydroxy-2'-oxopentyl)-amino-4-oxopyrimidine (R05048, EC 3.5.4.16). Catalysed by GTP cyclohydrolase IA: folE2; GTP cyclohydrolase IB: folE1.
(4) 2,5-Diamino-6-(5'-triphosphoryl-3',4'-trihydroxy-2'-oxopentyl)-amino-4-oxopyrimidine <=> 7,8-Dihydroneopterin 3'-triphosphate. 7,8-Dihydroneopterin 3'-triphosphate + H2O <=> 2,5-Diamino-6-(5'-triphosphoryl-3',4'-trihydroxy-2'-oxopentyl)-amino-4-oxopyrimidine (R04639, EC 3.5.4.16). Catalysed by GTP cyclohydrolase IA: folE2; GTP cyclohydrolase IB: folE1.
(5) 7,8-Dihydroneopterin 3'-triphosphate <=> Dihydroneopterin phosphate. 7,8-Dihydroneopterin 3'-triphosphate + H2O <=> Dihydroneopterin phosphate + Diphosphate (R04638, EC 3.6.1.67). Catalysed by dihydroneopterin triphosphate diphosphatase: pbN1_28370.
(6) Dihydroneopterin phosphate <=> 7,8-Dihydroneopterin. Reaction R04621. No gene is listed for this step.
(7) 7,8-Dihydroneopterin <=> 6-(Hydroxymethyl)-7,8-dihydropterin. 7,8-Dihydroneopterin <=> Glycolaldehyde + 6-(Hydroxymethyl)-7,8-dihydropterin (R03504, EC 4.1.2.25). Catalysed by 7,8-dihydroneopterin aldolase/epimerase/oxygenase: folB (pbN1_29100).
(8) 6-(Hydroxymethyl)-7,8-dihydropterin <=> 6-Hydroxymethyl-7,8-dihydropterin diphosphate. ATP + 6-(Hydroxymethyl)-7,8-dihydropterin <=> AMP + 6-Hydroxymethyl-7,8-dihydropterin diphosphate (R03503, EC 2.7.6.3). Catalysed by 2-amino-4-hydroxy-6-hydroxymethyldihydropteridine diphosphokinase: folK (pbN1_33750).
(9) From the product of step 7: 6-(Hydroxymethyl)-7,8-dihydropterin <=> Dihydropteroate. 6-(Hydroxymethyl)-7,8-dihydropterin + 4-Aminobenzoate <=> Dihydropteroate + H2O (R03066, EC 2.5.1.15). Catalysed by dihydropteroate synthase: folS (pbN1_06830).
(10) From the product of step 8: 6-Hydroxymethyl-7,8-dihydropterin diphosphate <=> Dihydropteroate. 6-Hydroxymethyl-7,8-dihydropterin diphosphate + 4-Aminobenzoate <=> Diphosphate + Dihydropteroate (R03067, EC 2.5.1.15). Catalysed by dihydropteroate synthase: folS.
(11) Dihydropteroate <=> Dihydrofolate. ATP + Dihydropteroate + L-Glutamate <=> ADP + Orthophosphate + Dihydrofolate (R02237, EC 6.3.2.12, 6.3.2.17). Catalysed by dihydrofolate synthase / folylpolyglutamate synthase: folC (pbN1_07110).
(12) Dihydrofolate <=> Tetrahydrofolate. Tetrahydrofolate + NAD+ <=> Dihydrofolate + NADH + H+ (R00936, EC 1.5.1.3). Catalysed by dihydrofolate reductase: dfrA (pbN1_29360). Alternatively: Tetrahydrofolate + NADP+ <=> Dihydrofolate + NADPH + H+ (R00939, EC 1.5.1.3). Catalysed by dihydrofolate reductase: dfrA.

[Valine/isoleucine biosynthesis, pyruvate => valine / 2-oxobutanoate => isoleucine (module M00019, complete in this genome)]
(1) Pyruvate <=> (S)-2-Acetolactate. (S)-2-Acetolactate + CO2 <=> 2 Pyruvate (R00226, EC 2.2.1.6). Catalysed by acetolactate synthase I/II/III large subunit: ilvB (pbN1_07270), ilvI (pbN1_33640); acetolactate synthase I/III small subunit: ilvN (pbN1_07260), ilvH (pbN1_33630).
(2) (S)-2-Acetolactate <=> 3-Hydroxy-3-methyl-2-oxobutanoic acid (R05071, EC 1.1.1.86). Catalysed by ketol-acid reductoisomerase: ilvC (pbN1_33620).
(3) 3-Hydroxy-3-methyl-2-oxobutanoic acid => (R)-2,3-Dihydroxy-3-methylbutanoate. (R)-2,3-Dihydroxy-3-methylbutanoate + NADP+ <=> 3-Hydroxy-3-methyl-2-oxobutanoic acid + NADPH + H+ (R04440, EC 1.1.1.86). Catalysed by ketol-acid reductoisomerase: ilvC.
Alternative to steps 2-3: (S)-2-Acetolactate => (R)-2,3-Dihydroxy-3-methylbutanoate. (R)-2,3-Dihydroxy-3-methylbutanoate + NADP+ <=> (S)-2-Acetolactate + NADPH + H+ (R04439, EC 1.1.1.86). Catalysed by ketol-acid reductoisomerase: ilvC.
(4) (R)-2,3-Dihydroxy-3-methylbutanoate <=> 3-Methyl-2-oxobutanoic acid. (R)-2,3-Dihydroxy-3-methylbutanoate <=> 3-Methyl-2-oxobutanoic acid + H2O (R04441, EC 4.2.1.9). Catalysed by dihydroxy-acid dehydratase: ilvD (pbN1_25310).
(5) 3-Methyl-2-oxobutanoic acid <=> L-Valine. L-Valine + 2-Oxoglutarate <=> 3-Methyl-2-oxobutanoic acid + L-Glutamate (R01214, EC 2.6.1.42). Catalysed by branched-chain amino acid aminotransferase: ilvE (pbN1_09450).
(6) New starting compound: 2-Oxobutanoate <=> (S)-2-Aceto-2-hydroxybutanoate. Pyruvate + 2-Oxobutanoate <=> (S)-2-Aceto-2-hydroxybutanoate + CO2 (R08648, EC 2.2.1.6). Catalysed by acetolactate synthase I/II/III large subunit: ilvB, ilvI; acetolactate synthase I/III small subunit: ilvN, ilvH.
(7) (S)-2-Aceto-2-hydroxybutanoate <=> (R)-3-Hydroxy-3-methyl-2-oxopentanoate (R05069, EC 1.1.1.86). Catalysed by ketol-acid reductoisomerase: ilvC.
(8) (R)-3-Hydroxy-3-methyl-2-oxopentanoate => (R)-2,3-Dihydroxy-3-methylpentanoate. (R)-2,3-Dihydroxy-3-methylpentanoate + NADP+ <=> (R)-3-Hydroxy-3-methyl-2-oxopentanoate + NADPH + H+ (R05068, EC 1.1.1.86). Catalysed by ketol-acid reductoisomerase: ilvC.
(9) (R)-2,3-Dihydroxy-3-methylpentanoate <=> (S)-3-Methyl-2-oxopentanoic acid. (R)-2,3-Dihydroxy-3-methylpentanoate <=> (S)-3-Methyl-2-oxopentanoic acid + H2O (R05070, EC 4.2.1.9). Catalysed by dihydroxy-acid dehydratase: ilvD.
(10) (S)-3-Methyl-2-oxopentanoic acid <=> L-Isoleucine. L-Isoleucine + 2-Oxoglutarate <=> (S)-3-Methyl-2-oxopentanoic acid + L-Glutamate (R02199, EC 2.6.1.42). Catalysed by branched-chain amino acid aminotransferase: ilvE.

[De novo purine biosynthesis, PRPP + glutamine => IMP (module M00048, complete in this genome)]
(1) 5-Phospho-alpha-D-ribose 1-diphosphate + L-Glutamine <=> 5-Phosphoribosylamine. 5-Phosphoribosylamine + Diphosphate + L-Glutamate <=> L-Glutamine + 5-Phospho-alpha-D-ribose 1-diphosphate + H2O (R01072, EC 2.4.2.14). Catalysed by amidophosphoribosyltransferase: purF (pbN1_07080).
(2) 5-Phosphoribosylamine <=> 5'-Phosphoribosylglycinamide. ATP + 5-Phosphoribosylamine + Glycine <=> ADP + Orthophosphate + 5'-Phosphoribosylglycinamide (R04144, EC 6.3.4.13). Catalysed by phosphoribosylamine---glycine ligase: purD (pbN1_10410).
(3) 5'-Phosphoribosylglycinamide <=> 5'-Phosphoribosyl-N-formylglycinamide. 10-Formyltetrahydrofolate + 5'-Phosphoribosylglycinamide <=> Tetrahydrofolate + 5'-Phosphoribosyl-N-formylglycinamide (R04325, EC 2.1.2.2). Catalysed by phosphoribosylglycinamide formyltransferase 1: purN (pbN1_30890).
(4) 5'-Phosphoribosyl-N-formylglycinamide <=> 2-(Formamido)-N1-(5'-phosphoribosyl)acetamidine. ATP + 5'-Phosphoribosyl-N-formylglycinamide + L-Glutamine + H2O <=> ADP + Orthophosphate + 2-(Formamido)-N1-(5'-phosphoribosyl)acetamidine + L-Glutamate (R04463, EC 6.3.5.3). Catalysed by phosphoribosylformylglycinamidine synthase: purL (pbN1_37150).
(5) 2-(Formamido)-N1-(5'-phosphoribosyl)acetamidine <=> Aminoimidazole ribotide. ATP + 2-(Formamido)-N1-(5'-phosphoribosyl)acetamidine <=> ADP + Orthophosphate + Aminoimidazole ribotide (R04208, EC 6.3.3.1). Catalysed by phosphoribosylformylglycinamidine cyclo-ligase: purM (pbN1_33800).
(6) Aminoimidazole ribotide <=> 5-Carboxyamino-1-(5-phospho-D-ribosyl)imidazole. ATP + Aminoimidazole ribotide + HCO3- <=> ADP + Orthophosphate + 5-Carboxyamino-1-(5-phospho-D-ribosyl)imidazole (R07404, EC 6.3.4.18). Catalysed by 5-(carboxyamino)imidazole ribonucleotide synthase: purK (pbN1_32030).
(7) 5-Carboxyamino-1-(5-phospho-D-ribosyl)imidazole <=> 1-(5-Phospho-D-ribosyl)-5-amino-4-imidazolecarboxylate (R07405, EC 5.4.99.18). Catalysed by 5-(carboxyamino)imidazole ribonucleotide mutase: purE (pbN1_32020).
(8) 1-(5-Phospho-D-ribosyl)-5-amino-4-imidazolecarboxylate <=> 1-(5'-Phosphoribosyl)-5-amino-4-(N-succinocarboxamide)-imidazole. ATP + 1-(5-Phospho-D-ribosyl)-5-amino-4-imidazolecarboxylate + L-Aspartate <=> ADP + Orthophosphate + 1-(5'-Phosphoribosyl)-5-amino-4-(N-succinocarboxamide)-imidazole (R04591, EC 6.3.2.6). Catalysed by phosphoribosylaminoimidazole-succinocarboxamide synthase: purC (pbN1_10100).
(9) 1-(5'-Phosphoribosyl)-5-amino-4-(N-succinocarboxamide)-imidazole <=> 1-(5'-Phosphoribosyl)-5-amino-4-imidazolecarboxamide. 1-(5'-Phosphoribosyl)-5-amino-4-(N-succinocarboxamide)-imidazole <=> Fumarate + 1-(5'-Phosphoribosyl)-5-amino-4-imidazolecarboxamide (R04559, EC 4.3.2.2). Catalysed by adenylosuccinate lyase: purB (pbN1_27140).
(10) 1-(5'-Phosphoribosyl)-5-amino-4-imidazolecarboxamide <=> 1-(5'-Phosphoribosyl)-5-formamido-4-imidazolecarboxamide. 10-Formyltetrahydrofolate + 1-(5'-Phosphoribosyl)-5-amino-4-imidazolecarboxamide <=> Tetrahydrofolate + 1-(5'-Phosphoribosyl)-5-formamido-4-imidazolecarboxamide (R04560, EC 2.1.2.3). Catalysed by phosphoribosylaminoimidazolecarboxamide formyltransferase / IMP cyclohydrolase: purH (pbN1_10400).
(11) 1-(5'-Phosphoribosyl)-5-formamido-4-imidazolecarboxamide <=> IMP. IMP + H2O <=> 1-(5'-Phosphoribosyl)-5-formamido-4-imidazolecarboxamide (R01127, EC 3.5.4.10). Catalysed by phosphoribosylaminoimidazolecarboxamide formyltransferase / IMP cyclohydrolase: purH.
